Drug metabolism in Streptococcus agalactiae FSL S3 170
Subsystem of AGORA2 Streptococcus agalactiae FSL S3 170, a genome-scale metabolic model of Streptococcus agalactiae FSL S3 170, version 2.01. It holds 174 reactions and 3 genes.

reaction | equation | compartment | EC | gene rule | PMID
1HIBUP_S_GLCAASE: 1-hydroxy S-ibuprofen beta-glucuronidase | 1-hydroxy S-ibuprofen-glucuronide + H2O => 1-hydroxy S-ibuprofen + D-glucuronate + H+ | cytosol | - | 1154792.3.218_56.peg | -
1HMDGLUC_GLCAASE: 1-OH-midazolam-glucuronide beta-glucuronidase | 1-OH-midazolam-glucuronide + H2O => 1-OH-midazolam + D-glucuronate | cytosol | - | 1154792.3.218_56.peg | -
2HATVACIDGLUC_GLCAASE: 2-hydroxy-atorvastatin-acyl-glucuronide beta-glucuronidase | 2-hydroxy-atorvastatin-acyl-glucuronide + H2O => 2-hydroxy-atorvastatin-acid / ortho-hydroxy-atorvastatin acid + D-glucuronate + H+ | cytosol | - | 1154792.3.218_56.peg | -
2HATVLACGLUC_GLCAASE: 2-hydroxy-atorvastatin-lactone-glucuronide beta-glucuronidase | 2-hydroxy-atorvastatin-lactone-glucuronide + H2O => 2-hydroxy-atorvastatin-lactone / ortho-hydroxy-atorvastatin lactone + D-glucuronate | cytosol | - | 1154792.3.218_56.peg | -
2HIBUP_S_GLCAASE: 2-hydroxy-S-ibuprofen beta-glucuronidase | 2-hydroxy S-ibuprofen-glucuronide + H2O => 2-hydroxy-S-ibuprofen + D-glucuronate + H+ | cytosol | - | 1154792.3.218_56.peg | -
2OH_CBZ_GLC_GLCAASE: 2-Hydroxy Carbamazepine Glucuronide beta-glucuronidase | 2-Hydroxy Carbamazepine Glucuronide + H2O => 2-Hydroxycarbamazepine + D-glucuronate | cytosol | - | 1154792.3.218_56.peg | -
2OH_MTZ_GLC_GLCAASE: 2-Hydroxymetronidazole Glucuronide beta-glucuronidase | 2-Hydroxymetronidazole Glucuronide + H2O => 2-Hydroxymetronidazole + D-glucuronate | cytosol | - | 1154792.3.218_56.peg | -
3HIBUP_S_GLCAASE: 3-hydroxy S-ibuprofen beta-glucuronidase | 3-hydroxy S-ibuprofen-glucuronide + H2O => 3-hydroxy S-ibuprofen + D-glucuronate + H+ | cytosol | - | 1154792.3.218_56.peg | -
3OH_CBZ_GLC_GLCAASE: 3-Hydroxy Carbamazepine Glucuronide beta-glucuronidase | 3-Hydroxy Carbamazepine Glucuronide + H2O => 3-Hydroxycarbamazepine + D-glucuronate | cytosol | - | 1154792.3.218_56.peg | -
3OH_DLOR_GLC_GLCAASE: 3-Hydroxydesloratadine Glucuronide beta-glucuronidase | 3-Hydroxydesloratadine Glucuronide + H2O => 3-Hydroxydesloratadine + D-glucuronate | cytosol | - | 1154792.3.218_56.peg | -
3OH_MDEA_GLC_GLCAASE: 3-Hydroxy N-Desethylamiodarone Glucuronide (3-Hydroxy_MDEA_Glc) (M15) beta-glucuronidase | 3-Hydroxy N-Desethylamiodarone Glucuronide (3-Hydroxy_MDEA_Glc) (M15) + H2O => 3-Hydroxy N-Desethylamiodarone (3-Hydroxy_MDEA) (M8) + D-glucuronate | cytosol | - | 1154792.3.218_56.peg | -
3OH_MXN_GLC_GLCAASE: 3-Hydroxymorphinan O-Glucuronide beta-glucuronidase | 3-Hydroxymorphinan O-Glucuronide + H2O => 3-Hydroxymorphinan + D-glucuronate | cytosol | - | 1154792.3.218_56.peg | -
4DH_TPNO_1GLC_GLCAASE: 4-Dehydroxytempol 1-O-Glucuronide beta-glucuronidase | 4-Dehydroxytempol 1-O-Glucuronide + H2O => 4-Dehydroxytempol + D-glucuronate + H+ | cytosol | - | 1154792.3.218_56.peg | -
4HMDGLUC_GLCAASE: 4-OH-midazolam-glucuronide beta-glucuronidase | 4-OH-midazolam-glucuronide + H2O => 4-OH-midazolam + D-glucuronate | cytosol | - | 1154792.3.218_56.peg | -
4OH_DCF_GLC_GLCAASE: 4-Hydroxydiclofenac Glucuronide beta-glucuronidase | 4-Hydroxydiclofenac Glucuronide + H2O => 4-Hydroxydiclofenac + D-glucuronate + H+ | cytosol | - | 1154792.3.218_56.peg | -
4OH_KP_GLC_GLCAASE: 4-Hydroxybenzyl Ketoprofen Glucuronide beta-glucuronidase | 4-Hydroxybenzyl Ketoprofen Glucuronide + H2O => 4-Hydroxybenzyl Ketoprofen + D-glucuronate + H+ | cytosol | - | 1154792.3.218_56.peg | -
4OH_LEVOLE_GLC_GLCAASE: 4-Hydroxy Levamisole Glucuronide beta-glucuronidase | 4-Hydroxy Levamisole Glucuronide + H2O => 4-Hydroxy Levamisole (M1) + D-glucuronate | cytosol | - | 1154792.3.218_56.peg | -
4OH_METH_GLC_GLCAASE: 4-Hydroxymethamphetamine Glucuronide beta-glucuronidase | 4-Hydroxymethamphetamine Glucuronide + H2O => 4-Hydroxymethamphetamine + D-glucuronate + H+ | cytosol | - | 1154792.3.218_56.peg | -
4OH_PROPL_GLC_GLCAASE: 4-Hydroxypropranolol Glucuronide beta-glucuronidase | 4-Hydroxypropranolol Glucuronide + H2O => 4-Hydroxypropanolol + D-glucuronate | cytosol | - | 1154792.3.218_56.peg | -
4OH_TRZ_GLC_GLCAASE: 4-Hydroxy Triazolam Glucuronide beta-glucuronidase | 4-Hydroxy Triazolam Glucuronide + H2O => 4-Hydroxytriazolam + D-glucuronate | cytosol | - | 1154792.3.218_56.peg | -
4OH_VCZ_GLC_GLCAASE: 4-Hydroxyvoriconazole Glucuronide beta-glucuronidase | 4-Hydroxyvoriconazole Glucuronide + H2O => 4-Hydroxyvoriconazole + D-glucuronate + H+ | cytosol | - | 1154792.3.218_56.peg | -
5OHFVSGLU_GLCAASE: 5-hydroxy-fluvastatin-glucuronide beta-glucuronidase | 5-hydroxy-fluvastatin-glucuronide + H2O => 5-hydroxy-fluvastatin + D-glucuronate | cytosol | - | 1154792.3.218_56.peg | -
5OH_SULFP_GLC_GLCAASE: 5-Hydroxy-Sulfapyridine-O-Glucuronide beta-glucuronidase | 5-Hydroxy-Sulfapyridine-O-Glucuronide + H2O => 5-Hydroxy-Sulfapyridine + D-glucuronate + H+ | cytosol | - | 1154792.3.218_56.peg | -
6BHGLZGLC_GLCAASE: 6-beta-OH-gliclazide-glucuronide beta-glucuronidase | 6-beta-OH-gliclazide-glucuronide + H2O => 6-beta-OH-gliclazide + D-glucuronate | cytosol | - | 1154792.3.218_56.peg | -
6OHFVSGLU_GLCAASE: 6-hydroxy-fluvastatin-glucuronide beta-glucuronidase | 6-hydroxy-fluvastatin-glucuronide + H2O => 6-hydroxy-fluvastatin + D-glucuronate | cytosol | - | 1154792.3.218_56.peg | -
7BHGLZ_GLCAASE: 7-beta-OH-gliclazide beta-glucuronidase | 7-beta-OH-gliclazide-glucuronide + H2O => 7-beta-OH-gliclazide + D-glucuronate | cytosol | - | 1154792.3.218_56.peg | -
7OH_EFV_GLC_GLCAASE: 7-hydroxy-Efavirenz Glucuronide beta-glucuronidase | 7-hydroxy-Efavirenz Glucuronide + H2O => 7-hydroxy-Efavirenz + D-glucuronate + H+ | cytosol | - | 1154792.3.218_56.peg | -
814DIOH_EFV_GLC_GLCAASE: 8 14-Dihydroxyefavirenz Glucuronide beta-glucuronidase | 8,14-Dihydroxyefavirenz Glucuronide + H2O => 8,14-Dihydroxyefavirenz + D-glucuronate + H+ | cytosol | - | 1154792.3.218_56.peg | -
8OH_EFV_GLC_GLCAASE: 8-hydroxy-Efavirenz Glucuronide beta-glucuronidase | 8-hydroxy-Efavirenz Glucuronide + H2O => 8-hydroxy-Efavirenz + D-glucuronate + H+ | cytosol | - | 1154792.3.218_56.peg | -
ACMPGLU_GLCAASE: Acetaminophen glucuronide beta-glucuronidase | Acetaminophen glucuronide + H2O => acetaminophen/ paracetamol + D-glucuronate | cytosol | - | 1154792.3.218_56.peg | -
ACMP_GLC_GLCAASE: Acetaminophen Glucuronide beta-glucuronidase | Acetaminophen Glucuronide + H2O => acetaminophen/ paracetamol + D-glucuronate | cytosol | - | 1154792.3.218_56.peg | -
AC_AMN_B_GLY_GLC_GLCAASE: Acetyl 4-Aminobenzoylglycine Glucuronide beta-glucuronidase | Acetyl 4-Aminobenzoylglycine Glucuronide + H2O => Acetyl 4-Aminobenzoylglycine + D-glucuronate | cytosol | - | 1154792.3.218_56.peg | -
ALPZ_4OH_GLC_GLCAASE: 4-Hydroxyalprazolam Glucuronide beta-glucuronidase | 4-Hydroxyalprazolam Glucuronide + H2O => 4-Hydroxyalprazolam + D-glucuronate | cytosol | - | 1154792.3.218_56.peg | -
ALPZ_AOH_GLC_GLCAASE: Alpha-Hydroxyalprazolam Glucuronide beta-glucuronidase | Alpha-Hydroxyalprazolam Glucuronide + H2O => Alpha-Hydroxyalprazolam + D-glucuronate | cytosol | - | 1154792.3.218_56.peg | -
AM14_GLC_GLCAASE: Desmethylalfentanil Glucuronide (AM14 Glucuronide) beta-glucuronidase | Desmethylalfentanil Glucuronide (AM14 Glucuronide) + H2O => Desmethylalfentanil (AM14) + D-glucuronate + H+ | cytosol | - | 1154792.3.218_56.peg | -
AM1CGLC_GLCAASE: AM1c-glucuronide (cyclosporine) beta-glucuronidase | AM1c-glucuronide (cyclosporine) + H2O => AM1c (cyclosporine) + D-glucuronate | cytosol | - | 1154792.3.218_56.peg | -
AM5_GLC_GLCAASE: N-(4-Hydroxyphenyl)Propanamide Glucuronide (AM5 Glucuronide) beta-glucuronidase | N-(4-Hydroxyphenyl)Propanamide Glucuronide (AM5 Glucuronide) + H2O => N-(4-Hydroxyphenyl)Propanamide (AM5) + D-glucuronate + H+ | cytosol | - | 1154792.3.218_56.peg | -
AM6_GLC_GLCAASE: Desmethylnoralfentanil Glucuronide (AM6 Glucuronide) beta-glucuronidase | Desmethylnoralfentanil Glucuronide (AM6 Glucuronide) + H2O => Desmethylnoralfentanil (AM6) + D-glucuronate + H+ | cytosol | - | 1154792.3.218_56.peg | -
AMIO_C_GLC_GLCAASE: Carboxylamiodarone Glucuronide (M19) beta-glucuronidase | Carboxylamiodarone Glucuronide (M19) + H2O => Carboxylamiodarone (M12) + D-glucuronate + H+ | cytosol | - | 1154792.3.218_56.peg | -
AMIO_GLC_GLCAASE: Amiodarone Glucuronide (M16) beta-glucuronidase | Amiodarone Glucuronide (M16) + H2O => Amiodarone + D-glucuronate + H+ | cytosol | - | 1154792.3.218_56.peg | -
AMNTD_M6_GLC_GLCAASE: Amantadine M6 Glucuronide beta-glucuronidase | Amantadine M6 Glucuronide + H2O => Oxidation Product Of M3 M6 + D-glucuronate | cytosol | - | 1154792.3.218_56.peg | -
AMN_B_GLY_GLC_GLCAASE: 4-Aminobenzoylglycine Glucuronide beta-glucuronidase | 4-Aminobenzoylglycine Glucuronide + H2O => 4-Aminobenzoylglycine + D-glucuronate | cytosol | - | 1154792.3.218_56.peg | -
ATVACYLGLUC_GLCAASE: atorvastatin-acyl-glucuronide / G2 beta-glucuronidase | atorvastatin-acyl-glucuronide / G2 => atorvastatin-lactone + D-glucuronate | cytosol | - | 1154792.3.218_56.peg | -
ATVETHGLUC_GLCAASE: atorvastatin-ether-glucuronide -G1 beta-glucuronidase | atorvastatin-ether-glucuronide -G1 + 2 H2O => atorvastatin-acid + 2 D-glucuronate | cytosol | - | 1154792.3.218_56.peg | -
ATVLACGLUC_GLCAASE: atorvastatin-lactone-ether-glucuronide / G3 beta-glucuronidase | atorvastatin-lactone-ether-glucuronide / G3 + H2O => atorvastatin-lactone + D-glucuronate | cytosol | - | 1154792.3.218_56.peg | -
BHPM_GLC_GLCAASE: Bis-(P-Hydroxy-Phenyl)-Pyridyl-2-Methane Glucuronide beta-glucuronidase | Bis-(P-Hydroxy-Phenyl)-Pyridyl-2-Methane Glucuronide + H2O => (Bis-(P-Hydroxyphenyl)-Pyridyl-2-Methane + D-glucuronate + H+ | cytosol | - | 1154792.3.218_56.peg | -
BILR_M10_GLCAASE: BILR M10 beta-glucuronidase | BILR M10 + H2O => BILR 355 + D-glucuronate + H+ | cytosol | - | 1154792.3.218_56.peg | -
BILR_M12_GLCAASE: BILR M12 beta-glucuronidase | BILR M12 + H2O => BILR M7 + D-glucuronate + H+ | cytosol | - | 1154792.3.218_56.peg | -
BILR_M15_GLCAASE: BILR M15 beta-glucuronidase | BILR M15 + H2O => BILR M14 + D-glucuronate + H+ | cytosol | - | 1154792.3.218_56.peg | -
BILR_M16_GLCAASE: BILR M16 beta-glucuronidase | BILR M16 + H2O => BILR 355 + D-glucuronate + H+ | cytosol | - | 1154792.3.218_56.peg | -
BSN_GLC_GLCAASE: Bosentan Glucuronide beta-glucuronidase | Bosentan Glucuronide + H2O => Bosentan + D-glucuronate + H+ | cytosol | - | 1154792.3.218_56.peg | -
BZ_GLC_GLCAASE: Benzoic Acid Glucuronide beta-glucuronidase | Benzoic Acid Glucuronide + H2O => benzoate + D-glucuronate + H+ | cytosol | - | 1154792.3.218_56.peg | -
CARIBUP_S_GLCAASE: S-carboxy ibuprofen beta-glucuronidase | S-carboxy ibuprofen glucuronide + H2O => S-carboxy ibuprofen + D-glucuronate + H+ | cytosol | - | 1154792.3.218_56.peg | -
CBZ_GLC_GLCAASE: Carbamazepine Glucuronide beta-glucuronidase | Carbamazepine Glucuronide + H2O => Carbamazepine + D-glucuronate | cytosol | - | 1154792.3.218_56.peg | -
CD6168_GLC_GLCAASE: CD6168 Glucuronide beta-glucuronidase | CD6168 Glucuronide + H2O => CD6168 + D-glucuronate + 2 H+ | cytosol | - | 1154792.3.218_56.peg | -
CHLPHNCL_GLC_GLCAASE: Chloramphenicol 3-Glucuronide beta-glucuronidase | Chloramphenicol 3-Glucuronide + H2O => Chloramphenicol + D-glucuronate | cytosol | - | 1154792.3.218_56.peg | -
CAP_NR: Chloramphenicol Microbiota nitroreduction | Chloramphenicol + H+ + NADPH <=> H2O + NADP+ + Nitrosochloramphenicol | cytosol | - | 1154792.3.240.peg | -
CLCXB_C_GLC_GLCAASE: Carboxycelecoxib Glucuronide beta-glucuronidase | Carboxycelecoxib Glucuronide + H2O => Carboxycelecoxib + D-glucuronate + H+ | cytosol | - | 1154792.3.218_56.peg | -
CLCXB_GLC_GLCAASE: Celecoxib Glucuronide beta-glucuronidase | Celecoxib Glucuronide + H2O => Celecoxib + D-glucuronate | cytosol | - | 1154792.3.218_56.peg | -
CLOBI_GLC_GLCAASE: Clopidogrel Acyl-Beta-D-Glucuronide beta-glucuronidase | Clopidogrel Acyl-Beta-D-Glucuronide + H2O => Clopidogrel Carboxylic Acid + D-glucuronate | cytosol | - | 1154792.3.218_56.peg | -
CVM1GLUC_GLCAASE: cerivastatin-M1-glucuronide beta-glucuronidase | cerivastatin-M1-glucuronide + H2O => cerivastatin-M1 + D-glucuronate | cytosol | - | 1154792.3.218_56.peg | -
CVM23GLUC_GLCAASE: cerivastatin-M23-glucuronide beta-glucuronidase | cerivastatin-M23-glucuronide + H2O => cerivastatin-M23 + D-glucuronate | cytosol | - | 1154792.3.218_56.peg | -
CZP_NR: Clonazepam Microbiota nitroreduction | Clonazepam + 3 H+ + 3 NADPH <=> 7-Aminoclonazepam + 2 H2O + 3 NADP+ | cytosol | - | 1154792.3.240.peg | -
DAA_GLC_GLCAASE: Deaminated Amiodarone Glucuronide (M14) beta-glucuronidase | Deaminated Amiodarone Glucuronide (M14) + H2O => Deaminated Amiodarone (M5) + D-glucuronate | cytosol | - | 1154792.3.218_56.peg | -
DCF_GLC_GLCAASE: Diclofenac Acyl Glucuronide beta-glucuronidase | Diclofenac Acyl Glucuronide + H2O => Diclofenac + D-glucuronate + H+ | cytosol | - | 1154792.3.218_56.peg | -
DDEA_GLC_GLCAASE: Di-N-Desethylamiodarone Glucuronide Conjugate (DDEA_Glc) beta-glucuronidase | Di-N-Desethylamiodarone Glucuronide Conjugate (DDEA_Glc) + H2O => Di-N-Desethylamiodarone (DDEA) + D-glucuronate | cytosol | - | 1154792.3.218_56.peg | -
DES_ASTZL_GLC_GLCAASE: Desmethylastemozole Glucuronide beta-glucuronidase | Desmethylastemozole Glucuronide + H2O => Desmethylastemizole + D-glucuronate | cytosol | - | 1154792.3.218_56.peg | -
DFDCYTDD: Cytidine Deaminase (Gemcitabine) | Gemcitabine + H2O + H+ => 2,2-Difluorodeoxyuridine + Ammonium | cytosol | - | 1154792.3.849.peg | -
DIGOXIN_GLC_GLCAASE: Digoxin 16-Glucuronide beta-glucuronidase | Digoxin 16-Glucuronide + H2O => Digoxin + D-glucuronate + H+ | cytosol | - | 1154792.3.218_56.peg | -
DLB_GLC_GLCAASE: Deleobuvir Glucuronide beta-glucuronidase | Deleobuvir Glucuronide + H2O => Deleobuvir + D-glucuronate + 2 H+ | cytosol | - | 1154792.3.218_56.peg | -
DNPZ_M11_GLCAASE: Donepezil Metabolite M11 beta-glucuronidase | Donepezil Metabolite M11 + H2O => 6-O-Desmethyldonepezil + D-glucuronate | cytosol | - | 1154792.3.218_56.peg | -
DNPZ_M12_GLCAASE: Donepezil Metabolite M12 beta-glucuronidase | Donepezil Metabolite M12 + H2O => 5-O-Desmethyl Donepezil + D-glucuronate | cytosol | - | 1154792.3.218_56.peg | -
DNPZ_M13_GLCAASE: Donepezil Metabolite M13 beta-glucuronidase | Donepezil Metabolite M13 + H2O => Donepezil Metabolite M9 + D-glucuronate | cytosol | - | 1154792.3.218_56.peg | -
DNPZ_M14_GLCAASE: Donepezil Metabolite M14 beta-glucuronidase | Donepezil Metabolite M14 + H2O => Donepezil Metabolite M9 + D-glucuronate | cytosol | - | 1154792.3.218_56.peg | -
DOH_ETR_GLC_GLCAASE: Etravarine Dihydroxylated Glucuronide beta-glucuronidase | Etravarine Dihydroxylated Glucuronide + H2O => Etravarine Dihydroxylated (M4, M5, M6) + D-glucuronate + H+ | cytosol | - | 1154792.3.218_56.peg | -
DOH_VCZ_GLC_GLCAASE: Dihydroxyvoriconazole Glucuronide beta-glucuronidase | Dihydroxyvoriconazole Glucuronide + H2O => Dihydroxyvoriconazole + D-glucuronate + H+ | cytosol | - | 1154792.3.218_56.peg | -
DXO_GLC_GLCAASE: Dextrorphan O-Glucuronide beta-glucuronidase | Dextrorphan O-Glucuronide + H2O => Dextrorphan + D-glucuronate + H+ | cytosol | - | 1154792.3.218_56.peg | -
EFV_GLC_GLCAASE: Efavirenz Glucuronide beta-glucuronidase | Efavirenz Glucuronide + H2O => Efavirenz + D-glucuronate + H+ | cytosol | - | 1154792.3.218_56.peg | -
ELTR_GLC_GLCAASE: Eltrombopag Glucuronide (M2) beta-glucuronidase | Eltrombopag Glucuronide (M2) + H2O => Eltrombopag + D-glucuronate + H+ | cytosol | - | 1154792.3.218_56.peg | -
ELTR_M4_GLCAASE: Eltrombopag M4 (Glucuronide Conjugate) beta-glucuronidase | Eltrombopag M4 (Glucuronide Conjugate) + H2O => D-glucuronate + H+ + Sb_Y (Intermediate Of M4) | cytosol | - | 1154792.3.218_56.peg | -
ESTRADIOLGLC_GLCAASE: Estradiol-17-glucuronide beta-glucuronidase | 17beta-estradiol 3-glucosiduronic acid + H2O => Estradiol c + D-glucuronate + H+ | cytosol | - | 1154792.3.218_56.peg | -
ESTRIOLGLC_GLCAASE: Estriol-16-glucuronide beta-glucuronidase | 16-Glucuronide-estriol + H2O => Estriol c + D-glucuronate + H+ | cytosol | - | 1154792.3.218_56.peg | -
ESTRONEGLC_GLCAASE: Estrone-3-glucuronide beta-glucuronidase | estrone 3-glucosiduronic acid + H2O => Estrone cytosol + D-glucuronate + H+ | cytosol | - | 1154792.3.218_56.peg | -
EZTMB_GLC_GLCAASE: Ezetimibe Glucuronide beta-glucuronidase | Ezetimibe Glucuronide + H2O => Ezetimibe + D-glucuronate | cytosol | - | 1154792.3.218_56.peg | -
FVSGLUC_GLCAASE: fluvstatin-glucuronide beta-glucuronidase | fluvstatin-glucuronide + H2O => fluvastatin + D-glucuronate | cytosol | - | 1154792.3.218_56.peg | -
FVSTETGLU_GLCAASE: des-isopropyl-dihydro-fluvastatin-tetranor-glucuronide beta-glucuronidase | des-isopropyl-dihydro-fluvastatin-tetranor-glucuronide + H2O => des-isopropyl-dihydro-fluvastatin-tetranor + D-glucuronate | cytosol | - | 1154792.3.218_56.peg | -
GLTMN_GLC_GLCAASE: Galantamine Glucuronide beta-glucuronidase | Galantamine Glucuronide + H2O => D-glucuronate + Galantamine | cytosol | - | 1154792.3.218_56.peg | -
GMFL_GLC_GLCAASE: Gemfibrozil 1-O-Beta-Glucuronide beta-glucuronidase | Gemfibrozil 1-O-Beta-Glucuronide + H2O => D-glucuronate + Gemfibrozil + H+ | cytosol | - | 1154792.3.218_56.peg | -
GMFL_MIII_GLC_GLCAASE: M3 Glucuronide beta-glucuronidase | M3 Glucuronide + H2O => D-glucuronate + Gemfibrozil M3 (Benzoic Acid Metabolite) + H+ | cytosol | - | 1154792.3.218_56.peg | -
GMFL_MII_GLC_GLCAASE: M2 Glucuronide beta-glucuronidase | M2 Glucuronide + H2O => D-glucuronate + Gemfibrozil M2 (Benzyl Alcohol Metabolite) + H+ | cytosol | - | 1154792.3.218_56.peg | -
GMFL_MI_GLC_GLCAASE: M1 Glucuronide beta-glucuronidase | M1 Glucuronide + H2O => D-glucuronate + Gemfibrozil M1 (4-Ring Hydroxylated Metabolite) + H+ | cytosol | - | 1154792.3.218_56.peg | -
GTACMP_GLCAASE: glucuronide-thiomethyl-acetaminophen conjugate beta-glucuronidase | glucuronide-thiomethyl-acetaminophen conjugate + H2O => D-glucuronate + thiomethyl-conjugate-acetaminophen | cytosol | - | 1154792.3.218_56.peg | -
HST_37_DIGLC_GLCAASE: Hesperetin 3 7-Diglucuronide beta-glucuronidase | H2O + Hesperetin 3,7-Diglucuronide => D-glucuronate + Hesperetin 7-O-Glucuronide (Aglycone Of Hesperidin) | cytosol | - | 1154792.3.218_56.peg | -
HST_7_GLC_GLCAASE: Hesperetin 7-O-Glucuronide (Aglycone Of Hesperidin) beta-glucuronidase | H2O + Hesperetin 7-O-Glucuronide (Aglycone Of Hesperidin) => D-glucuronate + Hesperetin | cytosol | - | 1154792.3.218_56.peg | -
HST_37_DIGLC_GLCAASE2: Hesperetin 3 7-Diglucuronide beta-glucuronidase | H2O + Hesperetin 3,7-Diglucuronide => D-glucuronate + Hesperetin 3-O-Glucuronide (Aglycone Of Hesperidin) | cytosol | - | 1154792.3.218_56.peg | -
HST_3_GLC_GLCAASE: Hesperetin 3-O-Glucuronide (Aglycone Of Hesperidin) beta-glucuronidase | H2O + Hesperetin 3-O-Glucuronide (Aglycone Of Hesperidin) => D-glucuronate + Hesperetin | cytosol | - | 1154792.3.218_56.peg | -
HST_3GLC_7S_GLCAASE: Hesperetin 3-O-Glucuronide 7-Sulfate beta-glucuronidase | H2O + Hesperetin 3-O-Glucuronide 7-Sulfate => D-glucuronate + H+ + Hesperetin 7-O-Sulfate | cytosol | - | 1154792.3.218_56.peg | -
HST_7GLC_3S_GLCAASE: Hesperetin 7-O-Glucuronide 3-Sulfate beta-glucuronidase | H2O + Hesperetin 7-O-Glucuronide 3-Sulfate => D-glucuronate + H+ + Hesperetin 3-O-Sulfate | cytosol | - | 1154792.3.218_56.peg | -
IBUPGLUC_GLCAASE: ibuprofen acyl glucuronide beta-glucuronidase | H2O + ibuprofen acyl glucuronide => D-glucuronate + H+ + ibuprofen-S | cytosol | - | 1154792.3.218_56.peg | -
IMN_GLC_GLCAASE: Indomethacin Glucuronide beta-glucuronidase | H2O + Indomethacin Glucuronide => D-glucuronate + H+ + Indomethacin | cytosol | - | 1154792.3.218_56.peg | -
INV_M1_GLCAASE: Indanyl Glucuronide M1 beta-glucuronidase | H2O + Indanyl Glucuronide M1 => D-glucuronate + H+ + Indinavir | cytosol | - | 1154792.3.218_56.peg | -
ISOSORBIDE_5MN_GLC_GLCAASE: Isosorbide 5-Mononitrate 2-Beta-D-Glucuronide beta-glucuronidase | H2O + Isosorbide 5-Mononitrate 2-Beta-D-Glucuronide => D-glucuronate + Isosorbide 5-Mononitrate | cytosol | - | 1154792.3.218_56.peg | -
KPROFEN_GLC_GLCAASE: Ketoprofen Glucuronide beta-glucuronidase | H2O + Ketoprofen Glucuronide => D-glucuronate + H+ + Ketoprofen (2-(3-Benzoylphenyl)Propionic Acid) | cytosol | - | 1154792.3.218_56.peg | -
LSTN1GLUC_GLCAASE: Losartan-N1-glucuronide beta-glucuronidase | H2O + Losartan-N1-glucuronide => D-glucuronate + H+ + Losartan | cytosol | - | 1154792.3.218_56.peg | -
LSTNM4_GLCAASE: Losartan-M4 (glucuronide derivative) beta-glucuronidase | H2O + Losartan-M4 (glucuronide derivative) => D-glucuronate + H+ + Losartan-E3174/ losartan-M6 | cytosol | - | 1154792.3.218_56.peg | -
LSTNM7_GLCAASE: Losartan-N2-glucuronide / Losartan-M7 beta-glucuronidase | H2O + Losartan-N2-glucuronide / Losartan-M7 => D-glucuronate + H+ + Losartan | cytosol | - | 1154792.3.218_56.peg | -
MDZGLC_GLCAASE: Midazolam-glucuronide beta-glucuronidase | H2O + Midazolam-Glucuronide => D-glucuronate + H+ + Midazolam | cytosol | - | 1154792.3.218_56.peg | -
MDZ_GLC_GLCAASE: Midazolam Glucuronide beta-glucuronidase | H2O + Midazolam Glucuronide => D-glucuronate + Midazolam | cytosol | - | 1154792.3.218_56.peg | -
MISO_GLC_GLCAASE: Misonidazole Glucuronide beta-glucuronidase | H2O + Misonidazole Glucuronide => D-glucuronate + Misonidazole | cytosol | - | 1154792.3.218_56.peg | -
MRPHN_3GLC_GLCAASE: Morphine 3-Glucuronide beta-glucuronidase | H2O + Morphine 3-Glucuronide => D-glucuronate + H+ + Morphine | cytosol | - | 1154792.3.218_56.peg | -
MRPHN_6GLC_GLCAASE: Morphine 6-Glucuronide beta-glucuronidase | H2O + Morphine 6-Glucuronide => D-glucuronate + H+ + Morphine | cytosol | - | 1154792.3.218_56.peg | -
MTZ_GLC_GLCAASE: Metronidazole Beta-D-Glucuronide beta-glucuronidase | H2O + Metronidazole Beta-D-Glucuronide => D-glucuronate + Metronidazole | cytosol | - | 1154792.3.218_56.peg | -
NSLDP_M5_GLC_GLCAASE: Nisoldipine (M5) Glucuronide beta-glucuronidase | H2O + Nisoldipine (M5) Glucuronide => D-glucuronate + H+ + Nisoldipine (M5) | cytosol | - | 1154792.3.218_56.peg | -
NVERP_GLC_GLCAASE: Norverapamil Glucuronide beta-glucuronidase | H2O + H+ + Norverapamil Glucuronide => D-glucuronate + Norverapamil | cytosol | - | 1154792.3.218_56.peg | -
NZP_NR: Nitrazepam Microbiota nitroreduction | 3 H+ + 3 NADPH + Nitrazepam, Benzalin, Neozepam <=> 7-Amino Nitrozepam + 2 H2O + 3 NADP+ | cytosol | - | 1154792.3.240.peg | -
N_OH_PHTN_GLC_GLCAASE: N-Hydroxylated Phenacetin Glucuronide beta-glucuronidase | N-Hydroxylated Phenacetin Glucuronide + H2O => N-Hydroxylated Phenacetin + D-glucuronate | cytosol | - | 1154792.3.218_56.peg | -
ODSM_EGLTMN_GLC_GLCAASE: O-Desmethylepigalantamine Glucuronide beta-glucuronidase | H2O + O-Desmethylepigalantamine Glucuronide => D-glucuronate + O-Desmethylepigalantamine | cytosol | - | 1154792.3.218_56.peg | -
ODSM_GLTMN_GLC_GLCAASE: O-Desmethylgalantamine Glucuronide beta-glucuronidase | H2O + O-Desmethylgalantamine Glucuronide => D-glucuronate + O-Desmethylgalantamine | cytosol | - | 1154792.3.218_56.peg | -
OH_ETR_GLC_GLCAASE: Etravarine Monohydroxylated Glucuronide (M7) beta-glucuronidase | H2O + Etravarine Monohydroxylated Glucuronide (M7) => D-glucuronate + H+ + Etravarine Monohydroxylated (M1, M2, M3) | cytosol | - | 1154792.3.218_56.peg | -
OH_PBL_GLC_GLCAASE: Phenobarbital O-Glucuronide beta-glucuronidase | H2O + Phenobarbital O-Glucuronide => D-glucuronate + P-Hydroxyphenobarbital | cytosol | - | 1154792.3.218_56.peg | -
PHPPA_GLC_GLCAASE: 3-(3-Hydroxyphenyl)Propionate Glucuronide beta-glucuronidase | H2O + 3-(3-Hydroxyphenyl)Propionate Glucuronide => D-glucuronate + p-hydroxyphenylpropionic acid | cytosol | - | 1154792.3.218_56.peg | -
PHTN_GLC_GLCAASE: Phenacetin Glucuronide beta-glucuronidase | H2O + Phenacetin Glucuronide => N-Hydroxylated Phenacetin + D-glucuronate | cytosol | - | 1154792.3.218_56.peg | -
PROB_GLC_GLCAASE: Probenecid Acyl Beta-D-Glucuronide beta-glucuronidase | H2O + Probenecid Acyl Beta-D-Glucuronide => D-glucuronate + H+ + Probenecid | cytosol | - | 1154792.3.218_56.peg | -
PRONT_GLC_GLCAASE: Prontosil Glucuronide beta-glucuronidase | H2O + Prontosil Glucuronide => D-glucuronate + Prontosil | cytosol | - | 1154792.3.218_56.peg | -
PROPL_GLC_GLCAASE: Propranolol Glucuronide beta-glucuronidase | H2O + Propranolol Glucuronide => D-glucuronate + Propranolol | cytosol | - | 1154792.3.218_56.peg | -
PRX_MII_GLC_GLCAASE: Paroxetine Mii Glucuronide beta-glucuronidase | H2O + Paroxetine Mii Glucuronide => D-glucuronate + H+ + Paroxetine Mii | cytosol | - | 1154792.3.218_56.peg | -
PRX_MI_GLC_GLCAASE: Paroxetine Mi Glucuronide beta-glucuronidase | H2O + Paroxetine Mi Glucuronide => D-glucuronate + H+ + Paroxetine Mi | cytosol | - | 1154792.3.218_56.peg | -
PTVSTGLUC_GLCAASE: pitavastatin-glucuronide beta-glucuronidase | 2 H2O + pitavastatin-glucuronide => 2 D-glucuronate + 2 H+ + pitavastatin | cytosol | - | 1154792.3.218_56.peg | -
PVSGLUC_GLCAASE: pravastatin glucuronide beta-glucuronidase | H2O + pravastatin glucuronide => D-glucuronate + pravastatin | cytosol | - | 1154792.3.218_56.peg | -
R406_GLC_GLCAASE: Lactam N-Glucuronide Of R406 beta-glucuronidase | H2O + Lactam N-Glucuronide Of R406 => D-glucuronate + H+ + R406 | cytosol | - | 1154792.3.218_56.peg | -
R529_GLC_GLCAASE: Glucuronide R529 beta-glucuronidase | H2O + Glucuronide R529 => D-glucuronate + H+ + R529 | cytosol | - | 1154792.3.218_56.peg | -
REGFNB_GLC_GLCAASE: Regorafenib-glucuronide beta-glucuronidase | H2O + regorafenib-N-ß-glucuronide => D-glucuronate + H+ + Regorafenib | cytosol | - | 1154792.3.218_56.peg | -
REP_GLC_GLCAASE: Repaglinide Acyl-Beta-D-Glucuronide beta-glucuronidase | H2O + Repaglinide Acyl-Beta-D-Glucuronide => D-glucuronate + H+ + Repaglinide | cytosol | - | 1154792.3.218_56.peg | -
RPN_104557_CB_GLC_GLCAASE: SKF 104557 Carbamyl Glucuronide beta-glucuronidase | H2O + SKF 104557 Carbamyl Glucuronide => CO2 + D-glucuronate + H+ + SKF 104557 (N-Despropyl Ropinirole) | cytosol | - | 1154792.3.218_56.peg | -
RPN_96990_GLC_GLCAASE: SKF 96990 Glucuronide beta-glucuronidase | H2O + SKF 96990 Glucuronide => D-glucuronate + SKF 96990 | cytosol | - | 1154792.3.218_56.peg | -
RPN_OH_GLC_GLCAASE: SKF 89124 Glucuronide beta-glucuronidase | H2O + SKF 89124 Glucuronide => D-glucuronate + Hydroxy Ropinirole | cytosol | - | 1154792.3.218_56.peg | -
RSVGLUC_GLCAASE: rosuvastatin-glucuronide beta-glucuronidase | 2 H2O + rosuvastatin-glucuronide => 2 D-glucuronate + 2 H+ + rosuvastatin | cytosol | - | 1154792.3.218_56.peg | -
R_6OH_WARF_GLC_GLCAASE: R-6-Hydroxywarfarin Glucuronate beta-glucuronidase | R-6-Hydroxywarfarin Glucuronate + H2O => R-6-Hydroxywarfarin + D-glucuronate + 2 H+ | cytosol | - | 1154792.3.218_56.peg | -
R_7OH_WARF_GLC_GLCAASE: R-7-Hydroxy Warfarin Glucuronate beta-glucuronidase | R-7-Hydroxy Warfarin Glucuronate + H2O => R-7-Hydroxywarfarin + D-glucuronate + 2 H+ | cytosol | - | 1154792.3.218_56.peg | -
R_8OH_WARF_GLC_GLCAASE: R-8-Hydroxywarfarin Glucuronate beta-glucuronidase | R-8-Hydroxywarfarin Glucuronate + H2O => R-8-Hydroxywarfarin + D-glucuronate + 2 H+ | cytosol | - | 1154792.3.218_56.peg | -
SCH_488128_GLCAASE: SCH 488128 beta-glucuronidase | H2O + SCH 488128 => Ezetimibe + D-glucuronate | cytosol | - | 1154792.3.218_56.peg | -
SCH_57871_GLC_GLCAASE: SCH 57871 Glucuronide beta-glucuronidase | H2O + SCH 57871 Glucuronide => D-glucuronate + SCH 57871 | cytosol | - | 1154792.3.218_56.peg | -
SFND_1689_GLC_GLCAASE: Nw 1689 Acyl Glucuronide beta-glucuronidase | H2O + Nw 1689 Acyl Glucuronide => D-glucuronate + H+ + Nw 1689 (N-Dealkylated Safinamide) | cytosol | - | 1154792.3.218_56.peg | -
SFTZ_GLC_GLCAASE: Sulfathiazole Glucuronide beta-glucuronidase | H2O + Sulfathiazole Glucuronide => D-glucuronate + Sulfathiazole | cytosol | - | 1154792.3.218_56.peg | -
SIMVGLUC_GLCAASE: simvastatin-acyl-glucuronide beta-glucuronidase | H2O + simvastatin-acyl-glucuronide => D-glucuronate + H+ + simvastatin dihydroxy acid form | cytosol | - | 1154792.3.218_56.peg | -
SMAP_GLC_GLCAASE: 2-Sulfamoylacetylphenol Glucuronide beta-glucuronidase | H2O + 2-Sulfamoylacetylphenol Glucuronide => D-glucuronate + H+ + 2-Sulfamoylacetylphenol | cytosol | - | 1154792.3.218_56.peg | -
SN38G_GLCAASE: SN38 glucuronide beta-glucuronidase | H2O + SN38 glucuronide => D-glucuronate + H+ + SN-38 | cytosol | - | 1154792.3.218_56.peg | -
SPZ_GLC_GLCAASE: Sulfinpyrazone Glucuronide beta-glucuronidase | H2O + Sulfinpyrazone Glucuronide => D-glucuronate + Sulfinpyrazone | cytosol | - | 1154792.3.218_56.peg | -
SPZ_SFN_GLC_GLCAASE: Sulfinpyrazone Sulfone Glucuronide beta-glucuronidase | H2O + Sulfinpyrazone Sulfone Glucuronide => D-glucuronate + Sulfinpyrazone Sulfone | cytosol | - | 1154792.3.218_56.peg | -
STG_M3_GLCAASE: Sitagliptin M3 (Ether Glucuronide Conjugate Of A Hydroxylated Derivative) beta-glucuronidase | H2O + Sitagliptin M3 (Ether Glucuronide Conjugate Of A Hydroxylated Derivative) => D-glucuronate + Sitagliptin | cytosol | - | 1154792.3.218_56.peg | -
STG_M4_GLCAASE: Sitagliptin M4 (N-Carbomyl Glucuronide Conjugate) beta-glucuronidase | H2O + H+ + Sitagliptin M4 (N-Carbomyl Glucuronide Conjugate) => CO2 + D-glucuronate + Sitagliptin | cytosol | - | 1154792.3.218_56.peg | -
S_4OH_WARF_GLC_GLCAASE: S-4-Hydroxywarfarin Glucuronate beta-glucuronidase | S-4-Hydroxywarfarin Glucuronate + H2O => S-4-Hydroxywarfarin + D-glucuronate + 2 H+ | cytosol | - | 1154792.3.218_56.peg | -
S_6OH_WARF_GLC_GLCAASE: S-6-Hydroxywarfarin Glucuronate beta-glucuronidase | S-6-Hydroxywarfarin Glucuronate + H2O => S-6-Hydroxywarfarin + D-glucuronate + 2 H+ | cytosol | - | 1154792.3.218_56.peg | -
TAT_GLCAASE: N-(2-Methyl-3-Chlorophenyl)-Anthranilic Acid beta-glucuronidase | H2O + N-(2-Methyl-3-Chlorophenyl)-Anthranilic Acid => D-glucuronate + H+ + Tolfenamic Acid | cytosol | - | 1154792.3.218_56.peg | -
TGZ_GLC_GLCAASE: Troglitazone Glucuronide beta-glucuronidase | H2O + Troglitazone Glucuronide => D-glucuronate + Troglitazone | cytosol | - | 1154792.3.218_56.peg | -
TLF_A_M1_GLCAASE: N-(2-Hydroxymethyl-3-Chlorophenyl)-Anthranilic Acid beta-glucuronidase | H2O + N-(2-Hydroxymethyl-3-Chlorophenyl)-Anthranilic Acid => D-glucuronate + H+ + Tolfenamic Acid 2 | cytosol | - | 1154792.3.218_56.peg | -
TLF_A_M2_GLCAASE: N-(2-Hydroxymethyl-3-Chloro-4-Hydroxyphenyl)-Anthranilic Acid beta-glucuronidase | H2O + N-(2-Hydroxymethyl-3-Chloro-4-Hydroxyphenyl)-Anthranilic Acid => D-glucuronate + H+ + Tolfenamic Acid 2A | cytosol | - | 1154792.3.218_56.peg | -
TLF_A_M3_GLCAASE: N-(2-Formyl-3-Chlorophenyl) Anthranilic Acid beta-glucuronidase | H2O + N-(2-Formyl-3-Chlorophenyl) Anthranilic Acid => D-glucuronate + H+ + Tolfenamic Acid 3 | cytosol | - | 1154792.3.218_56.peg | -
TLF_A_M4A_GLCAASE: Tolfenamic Acid M4A beta-glucuronidase | H2O + Tolfenamic Acid M4A => D-glucuronate + H+ + Tolfenamic Acid 1A | cytosol | - | 1154792.3.218_56.peg | -
TLF_A_M4_GLCAASE: N-(2-Methyl-3- Chloro-4-Hydroxyphenyl)-Anthranilic Acid beta-glucuronidase | H2O + N-(2-Methyl-3- Chloro-4-Hydroxyphenyl)-Anthranilic Acid => D-glucuronate + H+ + Tolfenamic Acid 1A | cytosol | - | 1154792.3.218_56.peg | -
TLF_A_M5A_GLCAASE: Tolfenamic Acid M5A beta-glucuronidase | H2O + Tolfenamic Acid M5A => D-glucuronate + Tolfenamic Acid 1B | cytosol | - | 1154792.3.218_56.peg | -
TLF_A_M5B_GLCAASE: Tolfenamic Acid M5B beta-glucuronidase | H2O + Tolfenamic Acid M5B => D-glucuronate + N-(2-Methyl-3-Chloro-5-Hydroxyphenyl)-Anthranilic Acid | cytosol | - | 1154792.3.218_56.peg | -
TLF_A_M5_GLCAASE: N-(2-Methyl-3-Chloro-5-Hydroxyphenyl)-Anthranilic Acid beta-glucuronidase | H2O + N-(2-Methyl-3-Chloro-5-Hydroxyphenyl)-Anthranilic Acid => D-glucuronate + H+ + Tolfenamic Acid 1B | cytosol | - | 1154792.3.218_56.peg | -
TLF_A_M6_GLCAASE: N-(2-Carboxy-3-Chlorophenyl)-Anthranilic Acid beta-glucuronidase | H2O + N-(2-Carboxy-3-Chlorophenyl)-Anthranilic Acid => D-glucuronate + H+ + Tolfenamic Acid 4 | cytosol | - | 1154792.3.218_56.peg | -
TLF_A_M9_GLCAASE: N-(2-Methyl-3-Chloro-4-Metoxyphenyl)-Anthranilic Acid beta-glucuronidase | H2O + N-(2-Methyl-3-Chloro-4-Metoxyphenyl)-Anthranilic Acid => D-glucuronate + H+ + Tolfenamic Acid 1X | cytosol | - | 1154792.3.218_56.peg | -
TLMS_GLC_GLCAASE: Telmisartan Glucuronide beta-glucuronidase | H2O + Telmisartan Glucuronide => D-glucuronate + H+ + Telmisartan | cytosol | - | 1154792.3.218_56.peg | -
TOLCP_AC_GLC_GLCAASE: Tolcapone N-Acetyl Amino Glucuronide beta-glucuronidase | H2O + Tolcapone N-Acetyl Amino Glucuronide => D-glucuronate + Tolcapone N-Acetyl Amino Metabolite | cytosol | - | 1154792.3.218_56.peg | -
TOLCP_AM_GLC_GLCAASE: Tolcapone Amine Glucuronide beta-glucuronidase | H2O + Tolcapone Amine Glucuronide => D-glucuronate + Tolcapone Amine Derivative | cytosol | - | 1154792.3.218_56.peg | -
TOLCP_GLC_GLCAASE: Tolcapone 3-Beta-D-Glucuronide beta-glucuronidase | H2O + Tolcapone 3-Beta-D-Glucuronide => D-glucuronate + Tolcapone | cytosol | - | 1154792.3.218_56.peg | -
TPNO_1GLC_4G_GLCAASE: Tempol 1-O-Glucuronide And 4-O-Glucoside beta-glucuronidase | H2O + Tempol 1-O-Glucuronide And 4-O-Glucoside => D-glucuronate + H+ + Tempol 4-O-Glucoside | cytosol | - | 1154792.3.218_56.peg | -
TPNO_4GLC_GLCAASE: Tempol 4-O-Glucuronide beta-glucuronidase | H2O + Tempol 4-O-Glucuronide => D-glucuronate + H+ + Tempol Hydroxylamine | cytosol | - | 1154792.3.218_56.peg | -
TSACMGLUC_GLCAASE: thiomethyl-sulphoxide-acetaminophen-glucuronide beta-glucuronidase | H2O + thiomethyl-sulphoxide-acetaminophen-glucuronide => D-glucuronate + thiomethyl-sulphoxide-conjugate-acetaminophen | cytosol | - | 1154792.3.218_56.peg | -
ELTR_M3_GLCAASE: Eltrombopag M3 (Glucuronide Conjugate) beta-glucuronidase | 2 S-Adenosyl-L-homocysteine + Eltrombopag M3 (Glucuronide Conjugate) + 4 H+ + 2 NADH => 2 S-Adenosyl-L-methionine + D-glucuronate + 2 NAD+ + Sb-611855 (Intermediate Of M3) | cytosol | - | 1154792.3.218_56.peg | -
GLC3MEACP_GLCAASE: glucuronide-conjugate of 3-methoxy-acetaminophen beta-glucuronidase | S-Adenosyl-L-methionine + glucuronide-conjugate of 3-methoxy-acetaminophen + H2O => 3-methoxy-acetaminophen + S-Adenosyl-L-homocysteine + D-glucuronate + H+ | cytosol | - | 1154792.3.218_56.peg | -